Citric Acid Cycle in Plasmodium falciparum 3D7
Subsystem of iPfal18 (maureencarey/paradigm), a genome-scale metabolic model of Plasmodium falciparum 3D7. It holds 10 reactions and 12 genes.
The model file names no subsystems; reactions are grouped by the subsystem or pathway that their identifiers have in BiGG, VMH, KEGG or MetaCyc, so a group may be only a fragment of its pathway.

1. fumarate hydratase (FUMm), EC 4.2.1.2
   Fumarate + H2O <=> L-Malate  (mitochondria)
   Genes: FH

2. Malate dehydrogenase  mitochondrial (MDHm), EC 1.1.1.299, 1.1.1.37
   L-Malate + NAD+ <=> H+ + NADH + Oxaloacetate  (mitochondria)
   Genes: MDH

3. citrate (Si)-synthase (CSm), EC 2.3.3.1, 2.3.3.16, 2.3.3.3
   Acetyl-CoA + H2O + Oxaloacetate => Citrate + CoA + H+  (mitochondria)
   Genes: PF3D7_1022500

4. Succinate-CoA ligase (ADP-forming) (SUCOASm), EC 6.2.1.5
   ATP C10H12N5O13P3 + CoA + Succinate <=> ADP C10H12N5O10P2 + Phosphate + Succinyl-CoA  (mitochondria)
   Genes: SCS-beta

5. succinate-CoA ligase (GDP-forming) (SUCOAS1m), EC 6.2.1.4
   CoA + GTP C10H12N5O14P3 + Succinate <=> GDP C10H12N5O11P2 + Phosphate + Succinyl-CoA  (mitochondria)
   Genes: SCS-alpha

6. aconitate hydratase (ACONTa), EC 4.2.1.3
   Citrate <=> Cis-Aconitate + H2O  (cytosol)
   Genes: IRP

7. aconitate hydratase (ACONTb), EC 4.2.1.3
   Cis-Aconitate + H2O <=> Isocitrate  (cytosol)
   Genes: IRP

8. isocitrate dehydrogenase (NADP+) (ICDHym), EC 1.1.1.42
   Isocitrate + NADP+ <=> 2-Oxoglutarate + CO2 + NADPH  (mitochondria)
   Genes: IDH

9. AKGDH mt (AKGDm), EC 1.2.1.52, 1.2.4.2, 1.8.1.4
   2-Oxoglutarate + CoA + NAD+ => CO2 + NADH + Succinyl-CoA  (mitochondria)
   Genes: (KDH or BCKDHA) and PF3D7_1320800 and (aLipDH or LPD1)

10. MDHc (MDH), EC 1.1.1.299, 1.1.1.37
   L-Malate + NAD+ <=> H+ + NADH + Oxaloacetate  (cytosol)
   Genes: MDH

Genes: FH, SCS-beta, IRP, KDH, BCKDHA, PF3D7_1320800, aLipDH, LPD1, PF3D7_1022500, SCS-alpha, IDH, MDH